Peptidoglycan biosynthesis in an organism or community that the file does not name
Subsystem of bin5.fa_assembly.RAST.mdl (vicru93/Community-scale-metabolic-modelling-in-AD), a genome-scale metabolic model of an organism or community that the file does not name. It holds 3 reactions and 2 genes.
The model file names no subsystems; reactions are grouped by the subsystem or pathway that their identifiers have in BiGG, VMH, KEGG or MetaCyc, so a group may be only a fragment of its pathway.

reaction | equation | compartment | EC | gene rule | PMID
Undecaprenyl-diphosphate phosphohydrolase | H2O + Bactoprenyl diphosphate => Phosphate + 2 H+ + Undecaprenylphosphate | cytosol | 3.6.1.27 | bin5.fa_assembly.RAST.CDS.485_mRNA and bin5.fa_assembly.RAST.CDS.485 | -
UDP-N-acetylmuramoyl-L-alanyl-gamma-D-glutamyl-meso-2,6-diaminopimeloyl-D-alanyl-D-alanine:undecaprenyl-phosphate phospho-N-acetylmuramoyl-pentapeptide-transferase | UDP-N-acetylmuramoyl-L-alanyl-D-glutamyl-6-carboxy-L-lysyl-D-alanyl- D-alanine + Undecaprenylphosphate => UMP + Undecaprenyl-diphospho-N-acetylmuramoyl-L-alanyl-D-glutamyl-meso-2-6-diaminopimeloyl-D-alanyl-D-alanine | cytosol | 2.7.8.13 | - | -
UDP-N-acetyl-D-glucosamine:undecaprenyl-diphospho-N-acetylmuramoyl-L-alanyl-gamma-D-glutamyl-meso-2,6-diaminopimeloyl-D-alanyl-D-alanine 4-beta-N-acetylglucosaminlytransferase | Undecaprenyl-diphospho-N-acetylmuramoyl-L-alanyl-D-glutamyl-meso-2-6-diaminopimeloyl-D-alanyl-D-alanine + UDP-N-acetylglucosamine => UDP + Undecaprenyl-diphospho-N-acetylmuramoyl--N-acetylglucosamine-L-ala-D-glu-meso-2-6-diaminopimeloyl-D-ala-D-ala | cytosol | 2.4.1.227 | - | -